Cardiolipin Biosynthesis CL(16:1(9Z)/20:3(11Z,14Z,17Z)/22:6(4Z,7Z,10Z,13Z,16Z,19Z)/18:0) (SMP0641963)

Organism: Rattus norvegicus
Category: Metabolite Pathway / Metabolic

Description
Cardiolipin (CL) is an important component of the inner mitochondrial membrane where it constitutes about 20% of the total lipid composition. It is essential for the optimal function of numerous enzymes that are involved in mitochondrial energy metabolism (Wikipedia). Cardiolipin biosynthesis occurs mainly in the mitochondria, but there also exists an alternative synthesis route for CDP-diacylglycerol that takes place in the endoplasmic reticulum. This second route may supplement this pathway. All membrane-localized enzymes are coloured dark green in the image. First, dihydroxyacetone phosphate (or glycerone phosphate) from glycolysis is used by the cytosolic enzyme glycerol-3-phosphate dehydrogenase [NAD(+)] to synthesize sn-glycerol 3-phosphate. Second, the mitochondrial outer membrane enzyme glycerol-3-phosphate acyltransferase esterifies an acyl-group to the sn-1 position of sn-glycerol 3-phosphate to form 1-acyl-sn-glycerol 3-phosphate (lysophosphatidic acid or LPA). Third, the enzyme 1-acyl-sn-glycerol-3-phosphate acyltransferase converts LPA into phosphatidic acid (PA or 1,2-diacyl-sn-glycerol 3-phosphate) by esterifying an acyl-group to the sn-2 position of the glycerol backbone. PA is then transferred to the inner mitochondrial membrane to continue cardiolipin synthesis. Fourth, magnesium-dependent phosphatidate cytidylyltransferase catalyzes the conversion of PA into CDP-diacylglycerol. Fifth, CDP-diacylglycerol--glycerol-3-phosphate 3-phosphatidyltransferase synthesizes phosphatidylglycerophosphate (PGP). Sixth, phosphatidylglycerophosphatase and protein-tyrosine phosphatase dephosphorylates PGP to form phosphatidylglycerol (PG). Last, cardiolipin synthase catalyzes the synthesis of cardiolipin by transferring a phosphatidyl group from a second CDP-diacylglycerol to PG. It requires a divalent metal cation cofactor.

References
PMID 15057822, PMID 22673903, PMID 15489334, PMID 15632090